Ascorbate and aldarate metabolism in Mycobacterium triviale
Subsystem of 1798.4 (emmamglass/ProbioticsAndWomensHealth), a genome-scale metabolic model of Mycobacterium triviale. It holds 6 reactions and 8 genes.
The model file names no subsystems; reactions are grouped by the subsystem or pathway that their identifiers have in BiGG, VMH, KEGG or MetaCyc, so a group may be only a fragment of its pathway.
Gene identifiers with a prefix, such as tmt:Tmath_0347, appear to be sequence matches in KEGG and can belong to other species.

reaction | equation | compartment | EC | gene rule | PMID
L-ascorbate 6-phosphate lactonase | L-Ascorbate 6-phosphate + H2O <-> 3-keto-L-gulonate-6-phosphate | cytosol | 3.1.1.- | tmt:Tmath_0347 | -
L-Gulono-1,4-lactone lactonohydrolase | L-Gulonolactone + H2O <-> Gulonate + H+ | cytosol | 3.1.1.17, 3.1.1.25 | pmob:HG718_02890 | -
D-Glucuronolactone:NAD+ oxidoreductase | Glucurone + 2 H2O + NAD <-> D-Glucarate + NADH + 3 H+ | cytosol | 1.2.1.3 | mfj:MFLOJ_04780 or mkr:MKOR_28660 or sld:T261_0279 or mkr:MKOR_37020 | -
D-galactarate hydro-lyase | D-Mucic acid -> 5-Dehydro-4-deoxy-D-glucarate + H2O | cytosol | 4.2.1.42 | sen:SACE_4598 | -
L-Gulono-1,4-Lactone:Oxygen 2-Oxidoreductase | O2 + L-Gulonolactone -> L-xylo-Hexulonolactone + H2O2 | cytosol | 1.1.3.8 | riv:Riv7116_6302 | -
rxn00449 | L-Ascorbate + H+ <-> L-xylo-Hexulonolactone | cytosol | 1.1.3.8 | riv:Riv7116_6302 | -